Biotin metabolism in an organism or community that the file does not name
Subsystem of HepG2 (SysBioChalmers/EnzymeConstrained_humanModels), a genome-scale metabolic model of an organism or community that the file does not name. It holds 9 reactions and 4 genes.

reaction | equation | compartment | EC | gene rule | PMID
HMR_7662 | biocytin + H2O → biotin + lysine | nucleus | 3.5.1.12 | BTD | -
HMR_7663 | biocytin + H2O → biotin + lysine | extracellular | 3.5.1.12 | BTD | -
HMR_7661 | biocytin + H2O → biotin + lysine | cytosol | 3.5.1.12 | BTD | -
HMR_7668 | ATP + biotin → biotinyl-5-AMP + PPi | cytosol | 6.3.4.9, 6.3.4.10, 6.3.4.11, 6.3.4.15 | HLCS | -
HMR_7670 | apoC-lys + biotinyl-5-AMP → AMP + apoC-lys_btn | cytosol | 6.3.4.9, 6.3.4.10, 6.3.4.11, 6.3.4.15 | HLCS | -
HMR_7671 | apoC-lys_btn + H2O → m00185c + biocytin | cytosol | 3.4.-.- | - | -
HMR_7669 | m00185c + lysine → apoC-lys + H2O | cytosol | - | - | -
HMR_7672 | apoC-lys_btn + ATP + HCO3- → ADP + carboxybiotin-carboxyl-carrier + Pi | cytosol | 6.3.4.14 | ACACB or ENSG00000132142 | -
HMR_7673 | acetyl-CoA + carboxybiotin-carboxyl-carrier + H+ → apoC-lys_btn + malonyl-CoA | cytosol | 6.4.1.2 | ACACB or ENSG00000132142 | -

Genes: BTD, HLCS, ACACB, ENSG00000132142